Glycine, serine and threonine metabolism in Propionibacterium freudenreichii
Subsystem of 1744.0 (lanl/friendlyNets), a genome-scale metabolic model of Propionibacterium freudenreichii. It holds 19 reactions and 25 genes.
The model file names no subsystems; reactions are grouped by the subsystem or pathway that their identifiers have in BiGG, VMH, KEGG or MetaCyc, so a group may be only a fragment of its pathway.

1. ATP:L-aspartate 4-phosphotransferase (rxn00337_c0), EC 2.7.2.4
   ATP + L-Aspartate <=> 4-Phospho-L-aspartate + ADP  (cytosol)
   Genes: WP_013160315.1

2. L-Aspartate-4-semialdehyde:NADP+ oxidoreductase (phosphorylating) (rxn01643_c0), EC 1.2.1.11
   NADPH + H+ + 4-Phospho-L-aspartate => NADP + Phosphate + L-Aspartate4-semialdehyde  (cytosol)
   Genes: WP_044658021.1

3. L-Homoserine:NAD+ oxidoreductase (rxn01301_c0), EC 1.1.1.3
   L-Homoserine + NAD <=> NADH + H+ + L-Aspartate4-semialdehyde  (cytosol)
   Genes: WP_036940649.1

4. L-Homoserine:NADP+ oxidoreductase (rxn01302_c0), EC 1.1.1.3
   NADP + L-Homoserine <=> NADPH + H+ + L-Aspartate4-semialdehyde  (cytosol)
   Genes: WP_036940649.1

5. ATP:(R)-glycerate 3-phosphotransferase (rxn01102_c0), EC 2.7.1.31
   Glycerate + ATP => 3-Phosphoglycerate + ADP + H+  (cytosol)
   Genes: WP_013161514.1 or WP_036942444.1

6. 3-Phospho-D-glycerate:NAD+ 2-oxidoreductase (rxn01101_c0), EC 1.1.1.95
   NAD + 3-Phosphoglycerate <=> 3-Phosphonooxypyruvate + NADH + H+  (cytosol)
   Genes: WP_013161494.1 or WP_013162024.1 or WP_036943081.1 or WP_044658175.1

7. 3-Phosphoserine:2-oxoglutarate aminotransferase (rxn02914_c0), EC 2.6.1.52
   2-Oxoglutarate + phosphoserine <=> L-Glutamate + 3-Phosphonooxypyruvate  (cytosol)
   Genes: WP_013161679.1

8. glycine:oxygen oxidoreductase (deaminating) (rxn00269_c0), EC 1.4.3.19, 1.4.3.2, 1.4.3.3
   H2O + O2 + Glycine => Glyoxalate + NH3 + H2O2  (cytosol)
   Genes: WP_060762380.1 or WP_196488409.1

9. ATP:L-homoserine O-phosphotransferase (rxn01300_c0), EC 2.7.1.39
   ATP + L-Homoserine => O-Phospho-L-homoserine + ADP + H+  (cytosol)
   Genes: WP_048734961.1

10. O-phospho-L-homoserine phosphate-lyase (adding water;L-threonine-forming) (rxn01069_c0), EC 4.2.3.1, 4.2.99.2
   H2O + O-Phospho-L-homoserine => Phosphate + L-Threonine  (cytosol)
   Genes: WP_013160737.1

11. L-threonine ammonia-lyase (2-oxobutanoate-forming) (rxn00737_c0), EC 4.3.1.19
   L-Threonine => 2-Oxobutyrate + NH3  (cytosol)
   Genes: WP_044658486.1

12. O-phospho-L-serine phosphohydrolase (rxn00420_c0), EC 3.1.3.3
   phosphoserine + H2O => Phosphate + L-Serine  (cytosol)
   Genes: WP_048734961.1

13. L-serine ammonia-lyase (rxn00165_c0), EC 4.2.1.13, 4.3.1.17, 4.3.1.19
   L-Serine => NH3 + Pyruvate  (cytosol)
   Genes: WP_044658486.1 or (WP_013161702.1 and WP_013161702.1)

14. 5,10-Methylenetetrahydrofolate:glycine hydroxymethyltransferase (rxn00692_c0), EC 2.1.2.1
   H2O + Glycine + 5-10-Methylenetetrahydrofolate <=> Tetrahydrofolate + L-Serine  (cytosol)
   Genes: WP_013161719.1

15. L-serine hydro-lyase [adding 1-C-(indol-3-yl)glycerol 3-phosphate; L-tryptophan and glyceraldehyde-3-phosphate-forming] (rxn01964_c0), EC 4.2.1.20
   L-Serine + Indoleglycerol phosphate => H2O + L-Tryptophan + Glyceraldehyde3-phosphate  (cytosol)
   Genes: WP_013161085.1 and WP_269889616.1

16. S-aminomethyldihydrolipoylprotein:(6S)-tetrahydrofolate aminomethyltransferase (ammonia-forming) (rxn06600_c0), EC 2.1.2.10
   Tetrahydrofolate + S-Aminomethyldihydrolipoylprotein => NH3 + 5-10-Methylenetetrahydrofolate + Dihydrolipolprotein  (cytosol)
   Genes: WP_013161129.1 and WP_036942592.1

17. dihydrolipoylprotein:NAD+ oxidoreductase (rxn06493_c0), EC 1.8.1.4
   Dihydrolipolprotein + NAD <=> Lipoylprotein + NADH + H+  (cytosol)
   Genes: WP_013160990.1

18. glycine:lipoylprotein oxidoreductase (decarboxylating and acceptor-aminomethylating) (rxn06377_c0), EC 1.4.4.2
   Glycine + H+ + Lipoylprotein => S-Aminomethyldihydrolipoylprotein + CO2  (cytosol)
   Genes: WP_013161124.1

19. choline dehydrogenase (rxn10770_c0), EC 1.1.1.1
   NAD + Choline <=> Betaine aldehyde + NADH + H+  (cytosol)
   Genes: WP_044636347.1 or WP_036939527.1